# Cardiolipin Biosynthesis CL(13:0/22:0/i-22:0/25:0) (SMP0195973, PW197666)

Organism: Homo sapiens
Category: Metabolite Pathway / Metabolic

## Summary
Cardiolipin (CL) is an important component of the inner mitochondrial membrane where it constitutes about 20% of the total lipid composition. It is essential for the optimal function of numerous enzymes that are involved in mitochondrial energy metabolism (Wikipedia). Cardiolipin biosynthesis occurs mainly in the mitochondria, but there also exists an alternative synthesis route for CDP-diacylglycerol that takes place in the endoplasmic reticulum. This second route may supplement this pathway. All membrane-localized enzymes are coloured dark green in the image. First, dihydroxyacetone phosphate (or glycerone phosphate) from glycolysis is used by the cytosolic enzyme glycerol-3-phosphate dehydrogenase [NAD(+)] to synthesize sn-glycerol 3-phosphate. Second, the mitochondrial outer membrane enzyme glycerol-3-phosphate acyltransferase esterifies an acyl-group to the sn-1 position of sn-glycerol 3-phosphate to form 1-acyl-sn-glycerol 3-phosphate (lysophosphatidic acid or LPA). Third, the enzyme 1-acyl-sn-glycerol-3-phosphate acyltransferase converts LPA into phosphatidic acid (PA or 1,2-diacyl-sn-glycerol 3-phosphate) by esterifying an acyl-group to the sn-2 position of the glycerol backbone. PA is then transferred to the inner mitochondrial membrane to continue cardiolipin synthesis. Fourth, magnesium-dependent phosphatidate cytidylyltransferase catalyzes the conversion of PA into CDP-diacylglycerol. Fifth, CDP-diacylglycerol--glycerol-3-phosphate 3-phosphatidyltransferase synthesizes phosphatidylglycerophosphate (PGP). Sixth, phosphatidylglycerophosphatase and protein-tyrosine phosphatase dephosphorylates PGP to form phosphatidylglycerol (PG). Last, cardiolipin synthase catalyzes the synthesis of cardiolipin by transferring a phosphatidyl group from a second CDP-diacylglycerol to PG. It requires a divalent metal cation cofactor.

## Reactions among these elements
1. Dihydroxyacetone phosphate + NADH => Glycerol 3-phosphate + NAD; catalyst: Glycerol-3-phosphate dehydrogenase [NAD(+)], cytoplasmic (GPD1)

## Proteins
Glycerol-3-phosphate dehydrogenase [NAD(+)], cytoplasmic (GPD1, P21695); 1-Acyl-sn-glycerol-3-phosphate acyltransferase epsilon (AGPAT5, Q9NUQ2); Phosphatidate cytidylyltransferase 2 (CDS2, O95674); CDP-diacylglycerol--glycerol-3-phosphate 3-phosphatidyltransferase, mitochondrial (PGS1, Q32NB8); Phosphatidylglycerophosphatase and protein-tyrosine phosphatase 1 (PTPMT1, Q8WUK0); Glycerol-3-phosphate acyltransferase

## Genes in the diagram
GPAM

## Metabolites
Coenzyme A; Cytidine monophosphate; Cytidine triphosphate; Dihydroxyacetone phosphate; Docosanoyl-CoA; Glycerol 3-phosphate; Hydrogen Ion; NAD; NADH; PG(16:0/16:0); Phosphate; Pyrophosphate; Tridecanoyl-CoA; Water

## References
PMID 16678169, PMID 21173190, PMID 22409430, PMID 18238778, PMID 24549054, PMID 7772607, PMID 14702039, PMID 17974005